# Benzoate degradation - Mycobacterium tuberculosis BT2
KEGG pathway mtuu00362
Organism: Mycobacterium tuberculosis BT2 (Prokaryotes > Bacteria > Actinomycetota > Mycobacterium)
Derived from the reference map by orthology, which does not show that the pathway is active here.
Class: Metabolism > Xenobiotics biodegradation and metabolism

## Reactions
Cyclohexane-1-carboxylate => trans-4-Hydroxycyclohexanecarboxylate. Cyclohexane-1-carboxylate + 2 Reduced ferredoxin + Oxygen + 2 H+ <=> trans-4-Hydroxycyclohexanecarboxylate + 2 Oxidized ferredoxin + H2O (R13327, EC 1.14.15.40). Catalysed by 3-phenylpropionate/trans-cinnamate dioxygenase ferredoxin reductase component: HKBT2_1966.
2-Hydroxy-2,4-pentadienoate => 4-Hydroxy-2-oxopentanoate. 2-Hydroxy-2,4-pentadienoate + H2O <=> 4-Hydroxy-2-oxopentanoate (R02601, EC 4.2.1.80). Catalysed by 2-keto-4-pentenoate hydratase: mhpD (HKBT2_3746).
4-Hydroxy-2-oxopentanoate => Acetaldehyde + Pyruvate. Acetaldehyde + Pyruvate <=> 4-Hydroxy-2-oxopentanoate (R00750, EC 4.1.3.39). Catalysed by 4-hydroxy 2-oxovalerate aldolase: HKBT2_3680, HKBT2_3744.
Acetaldehyde <=> Acetyl-CoA. Acetaldehyde + CoA + NAD+ <=> Acetyl-CoA + NADH + H+ (R00228, EC 1.2.1.10). Catalysed by acetaldehyde dehydrogenase: HKBT2_3745.
3-Oxoadipyl-CoA => Succinyl-CoA + Acetyl-CoA. Succinyl-CoA + Acetyl-CoA <=> CoA + 3-Oxoadipyl-CoA (R00829, EC 2.3.1.16). Catalysed by acetyl-CoA acyltransferase: ltp1 (HKBT2_2939), fadA5 (HKBT2_3756), fadA6 (HKBT2_3766).
2-Carboxy-2,5-dihydro-5-oxofuran-2-acetate <=> 2-Oxo-2,3-dihydrofuran-5-acetate. 2-Carboxy-2,5-dihydro-5-oxofuran-2-acetate <=> 2-Oxo-2,3-dihydrofuran-5-acetate + CO2 (R03470, EC 4.1.1.44). Catalysed by 4-carboxymuconolactone decarboxylase: cmd (HKBT2_0811).
3-Hydroxypimeloyl-CoA => 3-Oxopimeloyl-CoA. 3-Hydroxypimeloyl-CoA + NAD+ <=> 3-Oxopimeloyl-CoA + NADH + H+ (R05305, EC 1.1.1.35). Catalysed by 3-hydroxyacyl-CoA dehydrogenase / enoyl-CoA hydratase / 3-hydroxybutyryl-CoA epimerase: fadB (HKBT2_0904).
3-Oxopimeloyl-CoA => Glutaryl-CoA. 3-Oxopimeloyl-CoA + CoA <=> Glutaryl-CoA + Acetyl-CoA (R05586, EC 2.3.1.16). Catalysed by acetyl-CoA acyltransferase: ltp1, fadA5, fadA6.
Glutaryl-CoA => Crotonoyl-CoA. Glutaryl-CoA + Electron-transferring flavoprotein <=> Crotonoyl-CoA + Reduced electron-transferring flavoprotein + CO2 (R02488, EC 1.3.8.6). Catalysed by glutaryl-CoA dehydrogenase: fadE7 (HKBT2_0415).
Crotonoyl-CoA => (S)-3-Hydroxybutanoyl-CoA. (S)-3-Hydroxybutanoyl-CoA <=> Crotonoyl-CoA + H2O (R03026, EC 4.2.1.17). Catalysed by enoyl-CoA hydratase: echA8 (HKBT2_1136), echA14 (HKBT2_2627), echA12 (HKBT2_1575), echA17 (HKBT2_3199); 3-hydroxyacyl-CoA dehydrogenase / enoyl-CoA hydratase / 3-hydroxybutyryl-CoA epimerase: fadB.
(S)-3-Hydroxybutanoyl-CoA => Acetoacetyl-CoA. (S)-3-Hydroxybutanoyl-CoA + NADP+ <=> Acetoacetyl-CoA + NADPH + H+ (R01976, EC 1.1.1.157). Catalysed by 3-hydroxybutyryl-CoA dehydrogenase: HKBT2_0486, fadB3 (HKBT2_1815).
Acetoacetyl-CoA => Acetyl-CoA. 2 Acetyl-CoA <=> CoA + Acetoacetyl-CoA (R00238, EC 2.3.1.16, 2.3.1.9). Catalysed by acetyl-CoA C-acetyltransferase: fadA2 (HKBT2_0260), fadA3 (HKBT2_1140), ltp3 (HKBT2_3733), HKBT2_0963, fadA4 (HKBT2_1413), HKBT2_1964, fadA5, fadA6, fadA (HKBT2_0903); acetyl-CoA acyltransferase: ltp1, fadA5, fadA6.
